Glutamate metabolism in Stoquefichus massiliensis AP9
Subsystem of AGORA 1.03 Stoquefichus massiliensis AP9, a genome-scale metabolic model of Stoquefichus massiliensis AP9. It holds 5 reactions and 9 genes.

1. glutamate racemase (GLUR), EC 5.1.1.3
   D-Glutamate <=> L-glutamate(1-)  (cytosol)
   Genes: g.208018.CDS.2763 or g.208018.CDS.1825

2. Glutamine Synthetase (GLNS), EC 6.3.1.2
   ATP + L-glutamate(1-) + Ammonium => ADP + L-glutamine + H+ + phosphate  (cytosol)
   Genes: g.208018.CDS.957 or g.208018.CDS.867

3. glutaminase (GLUN), EC 1.4.1.13, 1.4.7.1, 3.5.1.2
   L-glutamine + H2O => L-glutamate(1-) + Ammonium  (cytosol)
   Genes: g.208018.CDS.2499

4. glutamate dehydrogenase (NADP) (GLUDy), EC 1.4.1.13, 1.4.1.3, 1.4.1.4
   L-glutamate(1-) + H2O + NADP+ <=> 2-Oxoglutarate + H+ + NADPH + Ammonium  (cytosol)
   Genes: g.208018.CDS.1841

5. L-Glutamate:NADP+ oxidoreductase (transaminating) (GLUOX)
   2 L-glutamate(1-) + NADP+ <=> 2-Oxoglutarate + L-glutamine + H+ + NADPH  (cytosol)
   Genes: (g.208018.CDS.1325 or g.208018.CDS.1690) and g.208018.CDS.1084